One subsystem of PJ (cumbof/muODE), a genome-scale metabolic model of an organism or community that the file does not name: 16 reactions and 13 genes.

1. (S)-malate:NAD+ oxidoreductase, EC 1.1.1.37
   NAD + L-Malate ⇌ H+ + NADH + Oxaloacetate  (cytosol)
   Genes: CP102285_1_2135
   KEGG R00342; MetaNetX MNXR101439

2. (S)-Lactate:NAD+ oxidoreductase, EC 1.1.1.27
   NAD + L-Lactate ⇌ H+ + Pyruvate + NADH  (cytosol)
   Genes: CP102285_1_1567
   KEGG R00703; MetaNetX MNXR101040

3. (R)-Methylmalonyl-CoA CoA-carbonylmutase, EC 5.4.99.2
   L-methylmalonyl-CoA ⇌ Succinyl-CoA  (cytosol)
   Genes: CP102285_1_2412 and CP102285_1_2413
   KEGG R00833; MetaNetX MNXR101661

4. Propanoyl-CoA: succinate CoA-transferase, EC 2.8.3.27
   Succinate + Propionyl-CoA ⇌ Succinyl-CoA + Propionate  (cytosol)
   Genes: CP102285_1_2660
   MetaNetX MNXR123152

5. (S)-malate hydro-lyase (fumarate-forming), EC 4.2.1.2
   L-Malate ⇌ H2O + Fumarate  (cytosol)
   Genes: CP102285_1_3409
   KEGG R01082; MetaNetX MNXR99705

6. fumarate reductase, EC 1.3.5.1
   Fumarate + Menaquinol 8 → Succinate + Menaquinone 8  (cytosol)
   Genes: CP102285_1_3181

7. fumarate reductase complex (i.e. FRD, involved in anaerobic respiration, repressed in aerobic respiration), EC 1.3.5.1
   Succinate + Ubiquinone-8 → Fumarate + Ubiquinol-8  (cytosol)
   Genes: CP102285_1_3181

8. fumarate reductase, EC 1.3.5.1
   Fumarate + 2-Demethylmenaquinol 8 → Succinate + 2-Demethylmenaquinone 8  (cytosol)
   Genes: CP102285_1_3181

9. Succinic dehydrogenase, EC 1.3.5.1
   Succinate + Ubiquinone-6 → Fumarate + Ubiquinol-6  (cytosol)
   Genes: CP102285_1_3181

10. fumarate reductase, EC 1.3.5.1
   Fumarate + Menaquinol6 → Succinate + Menaquinone6  (cytosol)
   Genes: CP102285_1_3181

11. succinate dehydrogenase (menaquinol 7:0 proton), EC 1.3.5.1
   Fumarate [cytosol] + mql7 [extracellular space] ⇌ Succinate [cytosol] + Menaquinone 7 [extracellular space]
   Genes: CP102285_1_3181

12. succinate dehydrogenase (methylmenaquinol 7: 0proton), EC 1.3.5.1
   Fumarate [cytosol] + methymenaquinol 7 [extracellular space] → Succinate [cytosol] + methylmenaquinone 7 [extracellular space]
   Genes: CP102285_1_3181

13. Methylmalonyl-CoA epimerase, EC 5.1.99.1
   L-methylmalonyl-CoA ⇌ D-methylmalonyl-CoA  (cytosol)
   KEGG R02765; MetaNetX MNXR101657

14. 3-Mercaptolactate:NAD+ oxidoreductase, EC 1.1.1.27
   NAD + 3-Mercaptolactate ⇌ H+ + NADH + Mercaptopyruvate  (cytosol)
   Genes: CP102285_1_1567
   KEGG R03104; MetaNetX MNXR107949

15. 3-(3,5-Diiodo-4-hydroxyphenyl)lactate:NAD+ oxidoreductase, EC 1.1.1.37
   NAD + 3-(3,5-Diiodo-4-hydroxyphenyl)lactate ⇌ H+ + NADH + 3,5-Diiodo-4-hydroxyphenylpyruvate  (cytosol)
   Genes: CP102285_1_2135
   KEGG R03431; MetaNetX MNXR108165

16. methylmalonyl-CoA carboxy-lyase, EC 4.1.1.9
   H+ + L-methylmalonyl-CoA → CO2 + Propionyl-CoA  (cytosol)
   Genes: ((CP102285_1_1876 or CP102285_1_3510 or CP102285_1_641) and (CP102285_1_1879 or CP102285_1_3467)) or CP102285_1_3289

Subsystem: PWY-8086-GS